A KEGG organism pathway
Organism: Neochlamydia sp. S13 (Prokaryotes > Bacteria > Chlamydiota > Neochlamydia)
Projected from a reference pathway through KEGG orthologs, so not all of it need apply to this organism.

Reaction sequence 1
1. beta-D-Glucose 6-phosphate <=> D-Glucono-1,5-lactone 6-phosphate. beta-D-Glucose 6-phosphate + NADP+ <=> D-Glucono-1,5-lactone 6-phosphate + NADPH + H+ (R02736, EC 1.1.1.363, 1.1.1.49). Catalysed by glucose-6-phosphate 1-dehydrogenase: NCS13_1_0853. Alternatively: beta-D-Glucose 6-phosphate + NAD+ <=> D-Glucono-1,5-lactone 6-phosphate + NADH + H+ (R10907, EC 1.1.1.363). Catalysed by glucose-6-phosphate 1-dehydrogenase: NCS13_1_0853.
2. D-Glucono-1,5-lactone 6-phosphate <=> 6-Phospho-D-gluconate. D-Glucono-1,5-lactone 6-phosphate + H2O <=> 6-Phospho-D-gluconate (R02035, EC 3.1.1.31). Catalysed by 6-phosphogluconolactonase: NCS13_1_0852.
3. 6-Phospho-D-gluconate <=> D-Ribulose 5-phosphate. 6-Phospho-D-gluconate + NADP+ <=> D-Ribulose 5-phosphate + CO2 + NADPH + H+ (R01528, EC 1.1.1.44). Catalysed by 6-phosphogluconate dehydrogenase: NCS13_1_1448. Alternatively: 6-Phospho-D-gluconate + NAD+ <=> D-Ribulose 5-phosphate + CO2 + NADH + H+ (R10221, EC 1.1.1.343). Catalysed by 6-phosphogluconate dehydrogenase: NCS13_1_1448.

Reaction sequence 2 (genes listed for only part of it)
1. D-Fructose 6-phosphate + D-Glyceraldehyde 3-phosphate <=> D-Erythrose 4-phosphate + D-Xylulose 5-phosphate (R01067, EC 2.2.1.1). Catalysed by transketolase: NCS13_1_1504.
2. D-Erythrose 4-phosphate + D-Fructose 6-phosphate <=> Sedoheptulose 7-phosphate + D-Glyceraldehyde 3-phosphate. Sedoheptulose 7-phosphate + D-Glyceraldehyde 3-phosphate <=> D-Erythrose 4-phosphate + D-Fructose 6-phosphate (R08575, EC 2.2.1.2). Catalysed by transaldolase: NCS13_1_0425.
3. Sedoheptulose 7-phosphate + D-Glyceraldehyde 3-phosphate <=> D-Ribose 5-phosphate + D-Xylulose 5-phosphate (R01641, EC 2.2.1.1). Catalysed by transketolase: NCS13_1_1504.
4. D-Xylulose 5-phosphate <=> D-Ribulose 5-phosphate. D-Ribulose 5-phosphate <=> D-Xylulose 5-phosphate (R01529, EC 5.1.3.1). Catalysed by ribulose-phosphate 3-epimerase: NCS13_2_0122.
5. D-Ribulose 5-phosphate <=> D-Ribose 5-phosphate. Reaction R01056. No gene is listed for this step.

Reaction sequence 3 (genes listed for only part of it)
1. beta-D-Glucose 6-phosphate <=> D-Glucono-1,5-lactone 6-phosphate. Reaction R02736 (NCS13_1_0853), as in step 1 of reaction sequence 1. Alternatively: Reaction R10907 (NCS13_1_0853), as in step 1 of reaction sequence 1.
2. D-Glucono-1,5-lactone 6-phosphate <=> 6-Phospho-D-gluconate. Reaction R02035 (NCS13_1_0852), as in step 2 of reaction sequence 1.
3. 6-Phospho-D-gluconate <=> D-Ribulose 5-phosphate. Reaction R01528 (NCS13_1_1448), as in step 3 of reaction sequence 1. Alternatively: Reaction R10221 (NCS13_1_1448), as in step 3 of reaction sequence 1.
4. D-Ribulose 5-phosphate <=> D-Xylulose 5-phosphate. Reaction R01529 (NCS13_2_0122), as in step 4 of reaction sequence 2.
5. From the product of step 3: D-Ribulose 5-phosphate <=> D-Ribose 5-phosphate. Reaction R01056. No gene is listed for this step.
6. D-Ribose 5-phosphate + D-Xylulose 5-phosphate <=> Sedoheptulose 7-phosphate + D-Glyceraldehyde 3-phosphate. Reaction R01641 (NCS13_1_1504), as in step 3 of reaction sequence 2.
7. Sedoheptulose 7-phosphate + D-Glyceraldehyde 3-phosphate <=> D-Erythrose 4-phosphate + D-Fructose 6-phosphate. Reaction R08575 (NCS13_1_0425), as in step 2 of reaction sequence 2.
8. D-Erythrose 4-phosphate + D-Xylulose 5-phosphate <=> D-Fructose 6-phosphate + D-Glyceraldehyde 3-phosphate. Reaction R01067 (NCS13_1_1504), as in step 1 of reaction sequence 2.
9. D-Fructose 6-phosphate <=> alpha-D-Glucose 6-phosphate. alpha-D-Glucose 6-phosphate <=> D-Fructose 6-phosphate (R13199, EC 5.3.1.9). Catalysed by glucose-6-phosphate isomerase: NCS13_1_1034.
10. alpha-D-Glucose 6-phosphate <=> beta-D-Glucose 6-phosphate (R02739, EC 5.3.1.9). Catalysed by glucose-6-phosphate isomerase: NCS13_1_1034.

Reaction sequence 4 (genes listed for only part of it)
1. CO2 + D-Ribulose 1,5-bisphosphate <=> 3-Phospho-D-glycerate. Reaction R00024. No gene is listed for this step.
2. 3-Phospho-D-glycerate <=> 3-Phospho-D-glyceroyl phosphate. ATP + 3-Phospho-D-glycerate <=> ADP + 3-Phospho-D-glyceroyl phosphate (R01512, EC 2.7.2.3). Catalysed by phosphoglycerate kinase: NCS13_1_1366.
3. 3-Phospho-D-glyceroyl phosphate <=> D-Glyceraldehyde 3-phosphate. D-Glyceraldehyde 3-phosphate + Orthophosphate + NAD+ <=> 3-Phospho-D-glyceroyl phosphate + NADH + H+ (R01061, EC 1.2.1.12). Catalysed by glyceraldehyde 3-phosphate dehydrogenase (phosphorylating): NCS13_1_1084.
4. D-Glyceraldehyde 3-phosphate <=> Glycerone phosphate (R01015, EC 5.3.1.1). Catalysed by triosephosphate isomerase (TIM): NCS13_1_0584.
5. D-Glyceraldehyde 3-phosphate + Glycerone phosphate <=> D-Fructose 1,6-bisphosphate. D-Fructose 1,6-bisphosphate <=> Glycerone phosphate + D-Glyceraldehyde 3-phosphate (R01068, EC 4.1.2.13). Catalysed by fructose-bisphosphate aldolase, class I: NCS13_1_0689.
6. D-Fructose 1,6-bisphosphate <=> D-Fructose 6-phosphate. Reaction R00762. No gene is listed for this step.
7. D-Fructose 6-phosphate + D-Glyceraldehyde 3-phosphate <=> D-Erythrose 4-phosphate + D-Xylulose 5-phosphate. Reaction R01067 (NCS13_1_1504), as in step 1 of reaction sequence 2.
8. D-Erythrose 4-phosphate + Glycerone phosphate <=> Sedoheptulose 1,7-bisphosphate. Sedoheptulose 1,7-bisphosphate <=> Glycerone phosphate + D-Erythrose 4-phosphate (R01829, EC 4.1.2.13). Catalysed by fructose-bisphosphate aldolase, class I: NCS13_1_0689.
9. From the product of step 7: D-Erythrose 4-phosphate + D-Fructose 6-phosphate <=> Sedoheptulose 7-phosphate + D-Glyceraldehyde 3-phosphate. Reaction R08575 (NCS13_1_0425), as in step 2 of reaction sequence 2.
10. From the product of step 8: Sedoheptulose 1,7-bisphosphate <=> Sedoheptulose 7-phosphate. Reaction R01845. No gene is listed for this step.
11. Sedoheptulose 7-phosphate + D-Glyceraldehyde 3-phosphate <=> D-Ribose 5-phosphate + D-Xylulose 5-phosphate. Reaction R01641 (NCS13_1_1504), as in step 3 of reaction sequence 2.
12. D-Ribose 5-phosphate <=> D-Ribulose 5-phosphate. Reaction R01056. No gene is listed for this step.
13. From the product of step 11: D-Xylulose 5-phosphate <=> D-Ribulose 5-phosphate. Reaction R01529 (NCS13_2_0122), as in step 4 of reaction sequence 2.
14. D-Ribulose 5-phosphate <=> D-Ribulose 1,5-bisphosphate. Reaction R01523. No gene is listed for this step.

Further reactions
- Acetyl-CoA <=> Malonyl-CoA. ATP + Acetyl-CoA + HCO3- <=> ADP + Orthophosphate + Malonyl-CoA (R00742, EC 6.4.1.2). Catalysed by acetyl-CoA carboxylase, biotin carboxylase subunit: NCS13_2_0119; acetyl-CoA carboxylase carboxyl transferase subunit alpha: NCS13_1_0738; acetyl-CoA carboxylase carboxyl transferase subunit beta: NCS13_1_1491; acetyl-CoA carboxylase biotin carboxyl carrier protein: NCS13_2_0120.
- Oxaloacetate <=> (S)-Malate. (S)-Malate + NAD+ <=> Oxaloacetate + NADH + H+ (R00342, EC 1.1.1.37). Catalysed by malate dehydrogenase: NCS13_1_0481.
- Glycine <=> L-Serine. 5,10-Methylenetetrahydrofolate + Glycine + H2O <=> Tetrahydrofolate + L-Serine (R00945, EC 2.1.2.1). Catalysed by glycine hydroxymethyltransferase: NCS13_2_0149.
- 2-Phospho-D-glycerate <=> Phosphoenolpyruvate. 2-Phospho-D-glycerate <=> Phosphoenolpyruvate + H2O (R00658, EC 4.2.1.11). Catalysed by enolase 1/2/3: NCS13_1_1564.
- Acetate <=> Acetyl phosphate. ATP + Acetate <=> ADP + Acetyl phosphate (R00315, EC 2.7.2.1). Catalysed by acetate kinase: NCS13_1_0214.
- 10-Formyltetrahydrofolate <=> 5,10-Methenyltetrahydrofolate. 5,10-Methenyltetrahydrofolate + H2O <=> 10-Formyltetrahydrofolate + H+ (R01655, EC 3.5.4.9). Catalysed by methylenetetrahydrofolate dehydrogenase (NADP+) / methenyltetrahydrofolate cyclohydrolase: NCS13_1_0567.
- 5,10-Methenyltetrahydrofolate <=> 5,10-Methylenetetrahydrofolate. 5,10-Methylenetetrahydrofolate + NADP+ <=> 5,10-Methenyltetrahydrofolate + NADPH (R01220, EC 1.5.1.5). Catalysed by methylenetetrahydrofolate dehydrogenase (NADP+) / methenyltetrahydrofolate cyclohydrolase: NCS13_1_0567.
- (2R)-3-Sulfolactate <=> 3-Sulfopyruvate. (2R)-3-Sulfolactate + NAD+ <=> 3-Sulfopyruvate + NADH + H+ (R07136, EC 1.1.1.37). Catalysed by malate dehydrogenase: NCS13_1_0481.
- L-Aspartate <=> 4-Phospho-L-aspartate. ATP + L-Aspartate <=> ADP + 4-Phospho-L-aspartate (R00480, EC 2.7.2.4). Catalysed by aspartate kinase: NCS13_2_0124.
- 4-Phospho-L-aspartate <=> L-Aspartate 4-semialdehyde. L-Aspartate 4-semialdehyde + Orthophosphate + NADP+ <=> 4-Phospho-L-aspartate + NADPH + H+ (R02291, EC 1.2.1.11). Catalysed by aspartate-semialdehyde dehydrogenase: NCS13_1_0398.
- Sulfite <=> Hydrogen sulfide. Hydrogen sulfide + 3 NADP+ + 3 H2O <=> Sulfite + 3 NADPH + 3 H+ (R00858, EC 1.8.1.2). Catalysed by sulfite reductase (NADPH) flavoprotein alpha-component: NCS13_1_1428.
- Pyruvate <=> Phosphoenolpyruvate. ATP + Pyruvate <=> ADP + Phosphoenolpyruvate (R00200, EC 2.7.1.40). Catalysed by pyruvate kinase: NCS13_1_1238.
- Pyruvate <=> Acetyl-CoA. Pyruvate + CoA + NAD+ <=> Acetyl-CoA + CO2 + NADH + H+ (R00209, EC 1.2.1.104). Catalysed by pyruvate dehydrogenase E1 component subunit alpha: NCS13_1_0167; pyruvate dehydrogenase E1 component subunit beta: NCS13_1_0168; dihydrolipoyl dehydrogenase: NCS13_1_0933; pyruvate dehydrogenase E2 component (dihydrolipoyllysine-residue acetyltransferase): NCS13_1_0169.
- Oxaloacetate <=> Phosphoenolpyruvate. GTP + Oxaloacetate <=> GDP + Phosphoenolpyruvate + CO2 (R00431, EC 4.1.1.32). Catalysed by phosphoenolpyruvate carboxykinase (GTP): NCS13_1_1607.
- Oxaloacetate <=> Phosphoenolpyruvate. ITP + Oxaloacetate <=> IDP + Phosphoenolpyruvate + CO2 (R00726, EC 4.1.1.32). Catalysed by phosphoenolpyruvate carboxykinase (GTP): NCS13_1_1607.
- 2-Oxoglutarate <=> Succinyl-CoA. 2-Oxoglutarate + CoA + NAD+ <=> Succinyl-CoA + CO2 + NADH + H+ (R08549, EC 1.2.1.105). Catalysed by dihydrolipoyl dehydrogenase: NCS13_1_0933; 2-oxoglutarate dehydrogenase E2 component (dihydrolipoamide succinyltransferase): NCS13_1_0934.
- L-Glutamate <=> L-Glutamyl-tRNA(Glu). tRNA(Glu) + L-Glutamate + ATP <=> L-Glutamyl-tRNA(Glu) + Diphosphate + AMP (R05578, EC 6.1.1.17). Catalysed by glutamyl-tRNA synthetase: NCS13_1_1358.
- L-Glutamyl-tRNA(Glu) <=> (S)-4-Amino-5-oxopentanoate. L-Glutamyl-tRNA(Glu) + NADPH + H+ <=> (S)-4-Amino-5-oxopentanoate + tRNA(Glu) + NADP+ (R04109, EC 1.2.1.70). Catalysed by glutamyl-tRNA reductase: NCS13_1_1970.
- (S)-4-Amino-5-oxopentanoate <=> 5-Aminolevulinate. 5-Aminolevulinate <=> (S)-4-Amino-5-oxopentanoate (R02272, EC 5.4.3.8). Catalysed by glutamate-1-semialdehyde 2,1-aminomutase: NCS13_1_0517.
- 5-Aminolevulinate <=> Porphobilinogen. 2 5-Aminolevulinate <=> Porphobilinogen + 2 H2O (R00036, EC 4.2.1.24). Catalysed by porphobilinogen synthase: NCS13_1_0061.
- Porphobilinogen <=> Hydroxymethylbilane. 4 Porphobilinogen + H2O <=> Hydroxymethylbilane + 4 Ammonia (R00084, EC 2.5.1.61). Catalysed by hydroxymethylbilane synthase: NCS13_1_1482.
- D-Fructose 6-phosphate <=> D-Erythrose 4-phosphate. D-Fructose 6-phosphate + Orthophosphate <=> Acetyl phosphate + D-Erythrose 4-phosphate + H2O (R00761, EC 4.1.2.22). Catalysed by xylulose-5-phosphate/fructose-6-phosphate phosphoketolase: NCS13_1_0060.
- D-Fructose 6-phosphate <=> D-Fructose 1,6-bisphosphate. Diphosphate + D-Fructose 6-phosphate <=> Orthophosphate + D-Fructose 1,6-bisphosphate (R00764, EC 2.7.1.90). Catalysed by diphosphate-dependent phosphofructokinase: NCS13_1_0896.
- D-Ribose 5-phosphate <=> 5-Phospho-alpha-D-ribose 1-diphosphate. ATP + D-Ribose 5-phosphate <=> AMP + 5-Phospho-alpha-D-ribose 1-diphosphate (R01049, EC 2.7.6.1). Catalysed by ribose-phosphate pyrophosphokinase: NCS13_1_0312.
- L-Serine <=> 5,10-Methylenetetrahydromethanopterin. L-Serine + 5,6,7,8-Tetrahydromethanopterin <=> 5,10-Methylenetetrahydromethanopterin + Glycine + H2O (R09099, EC 2.1.2.1). Catalysed by glycine hydroxymethyltransferase: NCS13_2_0149.
- 2-Phospho-D-glycerate <=> 3-Phospho-D-glycerate (R01518, EC 5.4.2.11). Catalysed by 2,3-bisphosphoglycerate-dependent phosphoglycerate mutase: NCS13_1_1198.
- alpha-D-Glucose 6-phosphate <=> beta-D-Fructose 6-phosphate (R02740, EC 5.3.1.9). Catalysed by glucose-6-phosphate isomerase: NCS13_1_1034.
- L-Aspartate 4-semialdehyde <=> (2S,4S)-4-Hydroxy-2,3,4,5-tetrahydrodipicolinate. L-Aspartate 4-semialdehyde + Pyruvate <=> (2S,4S)-4-Hydroxy-2,3,4,5-tetrahydrodipicolinate + H2O (R10147, EC 4.3.3.7). Catalysed by 4-hydroxy-tetrahydrodipicolinate synthase: NCS13_1_1044.
- UDP-glucose <=> UDP-glucuronate. UDP-glucose + H2O + 2 NAD+ <=> UDP-glucuronate + 2 NADH + 2 H+ (R00286, EC 1.1.1.22). Catalysed by UDPglucose 6-dehydrogenase: NCS13_1_0573.
- D-Fructose 1-phosphate <=> Glycerone phosphate. D-Fructose 1-phosphate <=> Glycerone phosphate + D-Glyceraldehyde (R02568, EC 4.1.2.13). Catalysed by fructose-bisphosphate aldolase, class I: NCS13_1_0689.
- beta-D-Glucose <=> beta-D-Glucose 6-phosphate. ATP + beta-D-Glucose <=> ADP + beta-D-Glucose 6-phosphate (R01600, EC 2.7.1.2). Catalysed by glucokinase: NCS13_1_0962.
- alpha-D-Glucose <=> alpha-D-Glucose 6-phosphate. ATP + alpha-D-Glucose <=> ADP + alpha-D-Glucose 6-phosphate (R01786, EC 2.7.1.2). Catalysed by glucokinase: NCS13_1_0962.
- D-Glucose 1-phosphate <=> alpha-D-Glucose 6-phosphate (R00959, EC 5.4.2.2). Catalysed by phosphoglucomutase: NCS13_1_0326.
- Benzoyl phosphate <=> Benzoate. Benzoyl phosphate + H2O <=> Benzoate + Orthophosphate (R01421, EC 3.6.1.7). Catalysed by acylphosphatase: NCS13_1_1837.
- Pyridoxamine <=> Pyridoxal. Pyridoxamine + H2O + Oxygen <=> Pyridoxal + Ammonia + Hydrogen peroxide (R01710, EC 1.4.3.5). Catalysed by pyridoxamine 5'-phosphate oxidase: NCS13_1_1367.
- Pyridoxine <=> Pyridoxal. Pyridoxine + Oxygen <=> Pyridoxal + Hydrogen peroxide (R01711, EC 1.4.3.5). Catalysed by pyridoxamine 5'-phosphate oxidase: NCS13_1_1367.
- LL-2,6-Diaminoheptanedioate <=> meso-2,6-Diaminoheptanedioate (R02735, EC 5.1.1.7). Catalysed by diaminopimelate epimerase: NCS13_2_0151.
- 2,3,4,5-Tetrahydrodipicolinate <=> (2S,4S)-4-Hydroxy-2,3,4,5-tetrahydrodipicolinate. 2,3,4,5-Tetrahydrodipicolinate + NAD+ + H2O <=> (2S,4S)-4-Hydroxy-2,3,4,5-tetrahydrodipicolinate + NADH + H+ (R04198, EC 1.17.1.8). Catalysed by 4-hydroxy-tetrahydrodipicolinate reductase: NCS13_1_1043.
- 2,3,4,5-Tetrahydrodipicolinate <=> (2S,4S)-4-Hydroxy-2,3,4,5-tetrahydrodipicolinate. 2,3,4,5-Tetrahydrodipicolinate + NADP+ + H2O <=> (2S,4S)-4-Hydroxy-2,3,4,5-tetrahydrodipicolinate + NADPH + H+ (R04199, EC 1.17.1.8). Catalysed by 4-hydroxy-tetrahydrodipicolinate reductase: NCS13_1_1043.

The pathway described above: Microbial metabolism in diverse environments - Neochlamydia sp. S13
KEGG pathway ney01120
Class: Pathway map

Modules complete in this genome
- Pentose phosphate pathway, oxidative phase, glucose-6P => ribulose-5P (M00006)
- Pentose phosphate pathway, non-oxidative phase, fructose-6P => ribose-5P (M00007)
